Cardiolipin Biosynthesis CL(i-13:0/i-13:0/i-12:0/a-21:0) (SMP0057318, PW058239)

Organism: Homo sapiens
Category: Metabolite Pathway / Disease

Summary
Cardiolipin (CL) is an important component of the inner mitochondrial membrane where it constitutes about 20% of the total lipid composition. It is essential for the optimal function of numerous enzymes that are involved in mitochondrial energy metabolism. (Wikipedia) Cardiolipin biosynthesis occurs mainly in the mitochondria, but there also exists an alternative synthesis route for CDP-diacylglycerol that takes place in the endoplasmic reticulum. This second route may supplement this pathway. All membrane-localized enzymes are coloured dark green in the image. First, dihydroxyacetone phosphate (or glycerone phosphate) from glycolysis is used by the cytosolic enzyme glycerol-3-phosphate dehydrogenase [NAD(+)] to synthesize sn-glycerol 3-phosphate. Second, the mitochondrial outer membrane enzyme glycerol-3-phosphate acyltransferase esterifies an acyl-group to the sn-1 position of sn-glycerol 3-phosphate to form 1-acyl-sn-glycerol 3-phosphate (lysophosphatidic acid or LPA). Third, the enzyme 1-acyl-sn-glycerol-3-phosphate acyltransferase converts LPA into phosphatidic acid (PA or 1,2-diacyl-sn-glycerol 3-phosphate) by esterifying an acyl-group to the sn-2 position of the glycerol backbone. PA is then transferred to the inner mitochondrial membrane to continue cardiolipin synthesis. Fourth, magnesium-dependent phosphatidate cytidylyltransferase catalyzes the conversion of PA into CDP-diacylglycerol. Fifth, CDP-diacylglycerol--glycerol-3-phosphate 3-phosphatidyltransferase synthesizes phosphatidylglycerophosphate (PGP). Sixth, phosphatidylglycerophosphatase and protein-tyrosine phosphatase dephosphorylates PGP to form phosphatidylglycerol (PG). Last, cardiolipin synthase catalyzes the synthesis of cardiolipin by transferring a phosphatidyl group from a second CDP-diacylglycerol to PG. It requires a divalent metal cation cofactor. Newly synthesized cardiolipins undergo remodeling, a process carried out by the enzyme tafazzin. A mutated tafazzin gene disrupts this post-synthetic remodeling and causes Barth syndrome (BTHS), an X-linked human disease (PMID: 16973164). BTHS patients seem to lack acyl specificity and consequently, many potential cardiolipin species can exist (PMID: 16226238).

Reactions
1. NADH + Dihydroxyacetone phosphate + Hydrogen Ion => NAD + Glycerol 3-phosphate; catalysed by Glycerol-3-phosphate dehydrogenase [NAD(+)], cytoplasmic (GPD1)
2. Isotridecanoyl-CoA + Glycerol 3-phosphate => Coenzyme A + LPA(i-13:0/0:0); catalysed by Glycerol-3-phosphate acyltransferase 1, mitochondrial (GPAM)
3. LPA(i-13:0/0:0) + Isotridecanoyl-CoA => Coenzyme A + PA(i-13:0/i-13:0); catalysed by 1-acyl-sn-glycerol-3-phosphate acyltransferase epsilon (AGPAT5)
4. Cytidine triphosphate + PA(i-13:0/i-13:0) => CDP-DG(i-13:0/i-13:0) + Pyrophosphate; catalysed by Phosphatidate cytidylyltransferase 2 (CDS2); EC 2.7.7.41
5. CDP-DG(i-13:0/i-13:0) + Glycerol 3-phosphate => Cytidine monophosphate + PGP(i-13:0/i-13:0); catalysed by CDP-diacylglycerol--glycerol-3-phosphate 3-phosphatidyltransferase, mitochondrial (PGS1); EC 2.7.8.5
6. Water + PGP(i-13:0/i-13:0) => Phosphate + PG(i-13:0/i-13:0); catalysed by Phosphatidylglycerophosphatase and protein-tyrosine phosphatase 1 (PTPMT1)
7. CDP-DG(i-12:0/a-21:0) + PG(i-13:0/i-13:0) => Cytidine monophosphate + CL(i-13:0/i-13:0/i-12:0/a-21:0); catalysed by Cardiolipin synthase (CRLS1)

Linked pathways
Glycolysis via Dihydroxyacetone phosphate

Proteins
Phosphatidate cytidylyltransferase 2 (CDS2, O95674); Cardiolipin synthase (CRLS1, Q9UJA2); CDP-diacylglycerol--glycerol-3-phosphate 3-phosphatidyltransferase, mitochondrial (PGS1, Q32NB8); Glycerol-3-phosphate acyltransferase 1, mitochondrial (GPAM, Q9HCL2); Glycerol-3-phosphate dehydrogenase [NAD(+)], cytoplasmic (GPD1, P21695); Phosphatidylglycerophosphatase and protein-tyrosine phosphatase 1 (PTPMT1, Q8WUK0); 1-acyl-sn-glycerol-3-phosphate acyltransferase epsilon (AGPAT5, Q9NUQ2)

Metabolites
CDP-DG(i-12:0/a-21:0); CDP-DG(i-13:0/i-13:0); CL(i-13:0/i-13:0/i-12:0/a-21:0); Coenzyme A; Cytidine monophosphate; Cytidine triphosphate; Dihydroxyacetone phosphate; Glycerol 3-phosphate; Hydrogen Ion; Isotridecanoyl-CoA; LPA(i-13:0/0:0); NAD; NADH; PA(i-13:0/i-13:0); PG(i-13:0/i-13:0); PGP(i-13:0/i-13:0); Phosphate; Pyrophosphate; Water

References
PMID 16678169, PMID 21173190, PMID 22409430, PMID 18238778, PMID 16460752, PMID 24549054, PMID 7772607, PMID 14702039, PMID 17974005